iCW773_cbb (kaistsystemsbiology/MEResource): Inorganic Ion Transport and Metabolism
Organism: an organism or community that the file does not name
34 reactions and 52 genes.
The model file names no subsystems; reactions are grouped by the subsystem or pathway that their identifiers have in BiGG, VMH, KEGG or MetaCyc, so a group may be only a fragment of its pathway.

1. ammonia reversible transport
   Ammonium [extracellular] ⇌ Ammonium [cytoplasm]
   Genes: cg2261 and cg1785

2. calcium (Ca+2) transport out via proton antiport
   Calcium [cytoplasm] + H+ [extracellular] → Calcium [extracellular] + H+ [cytoplasm]
   Genes: cg1231

3. calcium / sodium antiporter (1:1)
   Calcium [cytoplasm] + Sodium [extracellular] ⇌ Calcium [extracellular] + Sodium [cytoplasm]
   Genes: cg0321 or cg0322 or cg0323 or cg0324 or cg0325

4. magnesium (Mg+2) transport in/out via proton antiport
   2 H+ [cytoplasm] + magnesium [extracellular] ⇌ 2 H+ [extracellular] + magnesium [cytoplasm]
   Genes: cg1276 or cg0275

5. sulfate transport via ABC system, EC 3.6.3.25
   ATP [cytoplasm] + H2O [cytoplasm] + Sulfate [extracellular] → ADP [cytoplasm] + H+ [cytoplasm] + Phosphate [cytoplasm] + Sulfate [cytoplasm]
   Genes: cg0262 or cg0263

6. phosphate reversible transport via symport
   H+ [extracellular] + Phosphate [extracellular] ⇌ H+ [cytoplasm] + Phosphate [cytoplasm]
   Genes: cg0545

7. phosphate transport via ABC system (uptake), EC 3.6.3.27
   ATP [cytoplasm] + H2O [cytoplasm] + Phosphate [extracellular] → ADP [cytoplasm] + H+ [cytoplasm] + 2 Phosphate [cytoplasm]
   Genes: cg2843 or cg2844 or cg2845 or cg2846

8. Cyanide sulfurtransferase, EC 2.8.1.1
   Hydrogen cyanide + Thiosulfate → H+ + Sulfite + Thiocyanate  (cytoplasm)
   Genes: cg0803 or cg1613 or cg3074 or cg0073 or cg0074

9. cobalt transport in via permease (no H+)
   Co2+ [extracellular] → Co2+ [cytoplasm]
   Genes: cg1623

10. manganese transport in via permease (no H+)
   Mn2+ [extracellular] → Mn2+ [cytoplasm]
   Genes: cg1623

11. Cobalt (Co+2) ABC transporter
   ATP [cytoplasm] + Co2+ [extracellular] + H2O [cytoplasm] → ADP [cytoplasm] + Co2+ [cytoplasm] + H+ [cytoplasm] + Phosphate [cytoplasm]
   Genes: cg0080 or cg0622 or cg0623

12. FMNH2-dependent monooxygenase, EC 1.14.14.5
   Reduced FMN + Isethionic acid + O2 → FMN + Glycolaldehyde + H2O + H+ + Sulfite  (cytoplasm)
   Genes: cg3256

13. iron (III) transport via ABC system, EC 3.6.3.30
   ATP [cytoplasm] + Fe3+ [extracellular] + H2O [cytoplasm] → ADP [cytoplasm] + Fe3+ [cytoplasm] + H+ [cytoplasm] + Phosphate [cytoplasm]
   Genes: cg0405 or cg0467 or cg0468 or cg0469 or cg0052 or cg0053

14. Magnesium (Mg+2) ABC transporter (ubtake), EC 3.6.3.2
   ATP [cytoplasm] + H2O [cytoplasm] + magnesium [extracellular] → ADP [cytoplasm] + H+ [cytoplasm] + magnesium [cytoplasm] + Phosphate [cytoplasm]

15. sodium proton antiporter (H:NA is 1.5)
   3 H+ [extracellular] + 2 Sodium [cytoplasm] → 3 H+ [cytoplasm] + 2 Sodium [extracellular]
   Genes: cg3024 or cg3025 or cg3026 or cg3027 or cg3028 or cg3029

16. sodium proton antiporter (H:NA is 2)
   2 H+ [extracellular] + Sodium [cytoplasm] → 2 H+ [cytoplasm] + Sodium [extracellular]
   Genes: cg3024 or cg3025 or cg3026 or cg3027 or cg3028 or cg3029

17. sodium transport out via proton antiport
   H+ [extracellular] + Sodium [cytoplasm] → H+ [cytoplasm] + Sodium [extracellular]
   Genes: cg1419

18. nickel (+2) transport in via permease (no H+)
   nickel [extracellular] → nickel [cytoplasm]

19. nickel transport via ABC system (uptake), EC 3.6.3.24
   ATP [cytoplasm] + H2O [cytoplasm] + nickel [extracellular] → ADP [cytoplasm] + H+ [cytoplasm] + nickel [cytoplasm] + Phosphate [cytoplasm]

20. o2 transport via diffusion
   O2 [extracellular] ⇌ O2 [cytoplasm]

21. cadmium (+2) transport in via permease (no H+)
   Cadmium [extracellular] → Cadmium [cytoplasm]
   Genes: cg1623

22. copper transport in via permease (no H+)
   Cu2+ [extracellular] → Cu2+ [cytoplasm]
   Genes: cg0464

23. iron (+2) transport in via permease (no H+)
   Fe2+ [extracellular] → Fe2+ [cytoplasm]
   Genes: cg0054 or cg1623

24. ferroxidase, EC 1.16.3.1
   4 Fe2+ + 4 H+ + O2 → 4 Fe3+ + 2 H2O  (cytoplasm)
   Genes: cg2782

25. chloride transport out via proton antiport (2:1)
   2 Chloride [extracellular] → 2 Chloride [cytoplasm] + H+ [cytoplasm]

26. potassium transport in via proton symport
   H+ [extracellular] + potassium [extracellular] → H+ [cytoplasm] + potassium [cytoplasm]
   Genes: cg0817

27. potassium transport out via proton antiport
   H+ [extracellular] + potassium [cytoplasm] → H+ [cytoplasm] + potassium [extracellular]
   Genes: cg0817

28. Potassium ABC transporter, EC 3.6.3.10, 3.6.3.12
   ATP [cytoplasm] + H2O [cytoplasm] + potassium [extracellular] → ADP [cytoplasm] + H+ [cytoplasm] + potassium [cytoplasm] + Phosphate [cytoplasm]
   Genes: cg0887 or cg3084 or cg3195

29. nitrate transport in via nitrite antiport
   Nitrite [cytoplasm] + Nitrate [extracellular] → Nitrite [extracellular] + Nitrate [cytoplasm]
   Genes: cg1345

30. nitrite transport in via proton symport, reversible
   H+ [extracellular] + Nitrite [extracellular] ⇌ H+ [cytoplasm] + Nitrite [cytoplasm]

31. zinc (Zn+2) transport out via proton antiport
   H+ [extracellular] + Zinc [cytoplasm] → H+ [cytoplasm] + Zinc [extracellular]
   Genes: cg1623

32. zinc transport in via permease (no H+)
   Zinc [extracellular] → Zinc [cytoplasm]

33. Zinc (Zn+2) ABC transporter, efflux, EC 3.6.3.5
   ATP [cytoplasm] + H2O [cytoplasm] + Zinc [cytoplasm] → ADP [cytoplasm] + H+ [cytoplasm] + Phosphate [cytoplasm] + Zinc [extracellular]
   Genes: cg0042 or cg0043 or cg2911 or cg2912

34. zinc (Zn+2) transport via ABC system, EC 3.6.3.5
   ATP [cytoplasm] + H2O [cytoplasm] + Zinc [extracellular] → ADP [cytoplasm] + H+ [cytoplasm] + Phosphate [cytoplasm] + Zinc [cytoplasm]

Genes: cg2261, cg1785, cg1231, cg2782, cg0817, cg1276, cg0275, cg0262, cg0263, cg1345, cg0545, cg2843, cg2844, cg2845, cg2846, cg0803, cg1613, cg3074, cg0073, cg0074, cg1623, cg0321, cg0322, cg0323, cg0324, cg0325, cg0080, cg0622, cg0623, cg3256, cg0405, cg0467, cg0468, cg0469, cg0052, cg0053, cg0887, cg3084, cg3195, cg3024, cg3025, cg3026, cg3027, cg3028, cg3029, cg1419, cg0042, cg0043, cg2911, cg2912, cg0464, cg0054